Nitrogen cycle - Aestuariibaculum sp. YM273
KEGG pathway aest01310
Organism: Aestuariibaculum sp. YM273 (Prokaryotes > Bacteria > Bacteroidota > Aestuariibaculum)
Derived from the reference map by orthology, which does not show that the pathway is active here.
Class: Pathway map

This map is essentially the same as map00910 Nitrogen metabolism, but an emphasis here is how chemical compounds are transformed as a biogeochemical cycle and how different microorganisms are involved in specific transformation processes represented by KEGG module M numbers. They include: nitrogen fixation of converting atmospheric nitrogen to ammonia by diazotrophs, such as Rhizobium and Klebsiella, nitrification or oxidation of ammonia to nitrite and nitrate by denitrifying bacteria, such as Nitrosospira, denitrification or reduction of nitrate ultimately to molecular nitrogen by denitrifying bacteria, such as Pseudomonas, dissimilatory nitrate reduction from nitrate to ammonia by many bacteria including Enterobacteria, and annamox or anaerobic ammonium oxidation for conversion of nitrite and ammonium ion directly to molecular nitrogen by certain Planctomycetota. In the nitrogen cycle, eukaryotes are involved only in the energy-consuming assimilatory nitrate reduction. More details of organism groups responsible for each transformation step can be viewed from Taxonomy mapping.

Assimilatory nitrate reduction, nitrate => ammonia (module M00531, partly present):
1. Nitrate => Nitrite. Nitrite + H2O + 2 Oxidized ferredoxin <=> Nitrate + 2 Reduced ferredoxin (R00791, EC 1.7.7.2). Catalysed by ferredoxin-nitrate reductase: RBH94_15320.
2. Nitrite => Ammonia. Ammonia + 3 NAD+ + 2 H2O <=> Nitrite + 3 NADH + 3 H+ (R00787, EC 1.7.1.15). Catalysed by nitrite reductase (NADH) large subunit: nirB (RBH94_15345); nitrite reductase (NADH) small subunit: nirD (RBH94_15340).
